# Rhamnolipid Biosynthesis RL(14:1(3-OH,7Z)/12:1(3-OH,5Z)) (PW123756)

Organism: Pseudomonas aeruginosa
Category: Metabolic

## Summary
Rhamnolipids (RL) consist of a fatty acyl moiety composed of a 3-(3-hydroxyalkanoyloxy)alkaloid acid (HAA) and a sugar moiety composed of one or two rhamnose sugars. Rhamnolipids function as surfactants and virulence factors and are involved in biofilm formation and cell motility. The rhamnose sugar component is produced via the dTDP-L-rhamnose biosynthetic pathway which forms dTDP-L-rhamnose from glucose 6-phosphate (G6P) in five steps. First, glucose 6-phosphate is converted into glucose 1-phosphate (G1P) via the enzyme phosphoglucomutase (AlgC). Second, glucose 1-phosphate is converted into dTDP-D-glucose via the enzyme glucose-1-phosphate thymidylyltransferase (RmlA). Third, dTDP-D-glucose is converted into dTDP-4-dehydro-6-deoxy-D-glucose via the enzyme dTDP-glucose 4,6-dehydratase (RmlB). Fourth, dTDP-4-dehydro-6-deoxy-D-glucose is converted into dTDP-4-dehydro-L-rhamnose via the enzyme dTDP-4-dehydrorhamnose 3,5-epimerase (RmlC). Fifth, dTDP-4-dehydro-L-rhamnose is converted into dTDP-L-rhamnose via the enzyme dTDP-4-dehydrorhamnose reductase (RmlD). The HAA component is synthesized from 3-hydroxyacyl-[acyl-carrier protein] diverted from fatty acid biosynthesis via the enzyme 3-(3-hydroxydecanoyloxy)decanoate synthase (RhIA). The final step in rhamnolipid biosynthesis is the formation of the glycosidic link between the rhamnose sugar component and the HAA component. This is accomplished by two rhamnosyltransferases (RhlB and RhlC) which catalyze sequential glycosyl transfer reactions to first form mono-rhamnolipids (via RhIB) and then di-rhamnolipids (via RhIC). RHlA, RHlB, and RHlC are associated with the inner membrane.

## Reactions among these elements
1. 2 (3R)-3-Hydroxyacyl-[acyl-carrier protein]  + Water => HAA(14:1(3-OH,7Z)/12:1(3-OH,5Z)) + Hydrogen Ion + 2 [Acyl-carrier protein]; catalyst: Rhamnosyltransferase subunit A (rhlA)
2. Glucose 6-phosphate <=> Glucose 1-phosphate; catalyst: Phosphomannomutase/phosphoglucomutase (algC)
3. Thymidine 5'-triphosphate + Glucose 1-phosphate => dTDP-D-glucose + Pyrophosphate; catalyst: Glucose-1-phosphate thymidylyltransferase
4. dTDP-D-glucose => dTDP-4-dehydro-6-deoxy-D-glucose + Water; catalyst: dTDP-glucose 4,6-dehydratase
5. dTDP-4-dehydro-6-deoxy-D-glucose <=> dTDP-4-dehydro-β-L-rhamnose; catalyst: dTDP-4-dehydrorhamnose 3,5-epimerase (rmlC)
6. dTDP-4-dehydro-β-L-rhamnose + NADPH + Hydrogen Ion => NADP + dTDP-β-L-rhamnose; catalyst: dTDP-4-Dehydrorhamnose reductase, dTDP-4-dehydrorhamnose reductase

## Proteins
Phosphomannomutase/phosphoglucomutase (algC, P26276); dTDP-4-dehydrorhamnose 3,5-epimerase (rmlC, Q7AYQ8); dTDP-4-dehydrorhamnose 3,5-epimerase (rmlC, Q9HU21); 3-(3-Hydroxydecanoyloxy)decanoate synthase (rhlA, Q51559); Glucose-1-phosphate thymidylyltransferase; dTDP-glucose 4,6-dehydratase; dTDP-4-dehydrorhamnose reductase; Rhamnosyltransferase chain B; Rhamnosyltransferase 2

## Genes in the diagram
rmlA, rmlB, rmlD, rhlB, rhlC

## Metabolites
(3R)-3-Hydroxyacyl-[acyl-carrier protein] ; [ACP]; [Acyl-carrier protein]; diRL(14:1(3-OH,7Z)/12:1(3-OH,5Z)); dTDP-4-dehydro-6-deoxy-D-glucose; dTDP-4-dehydro-β-L-rhamnose; dTDP-D-glucose; dTDP-β-L-rhamnose; Fatty acid; Glucose 1-phosphate; Glucose 6-phosphate; HAA(14:1(3-OH,7Z)/12:1(3-OH,5Z)); Hydrogen Ion; Magnesium; monoRL(14:1(3-OH,7Z)/12:1(3-OH,5Z)); NAD; NADP; NADPH; Pyrophosphate; Thymidine 5'-triphosphate; Water

## References
PMID 16160828, PMID 10521708, PMID 30919102, PMID 28599506, PMID 18326581